Burkholderia.gladioli_18_model (LanCong07/maize): Aromatic Compound degradation
Organism: Burkholderia gladioli
4 reactions and 2 genes.
The model file names no subsystems; reactions are grouped by the subsystem or pathway that their identifiers have in BiGG, VMH, KEGG or MetaCyc, so a group may be only a fragment of its pathway.

reaction | equation | compartment | EC | gene rule | PMID
BSCT: Benzoylsuccinyl-CoA thiolase | CoA + 4 H+ + O-Succinylbenzoyl-CoA <-> Benzoyl-CoA + Succinyl-CoA | cytosol | - | - | -
SUCBZT1: Succinyl:benzoate CoA transferase | Benzoate + 4 H+ + Succinyl-CoA <-> Benzoyl-CoA + Succinate | cytosol | - | - | -
BZDH: Benzaldehyde dehydrogenase | Benzaldehyde + H2O + NAD+ <-> Benzoate + 2 H+ + NADH | cytosol | 1.2.1.28, 1.2.1.29 | bin1_SPAdes_re_assembly_contigs_fa_60 | -
VNDH_2: 4-hydroxybenzaldehyde dehydrogenase | 4-Hydroxybenzaldehyde + H2O + NAD+ <-> 4-Hydroxybenzoate + 2 H+ + NADH | cytosol | 1.2.1.28, 1.2.1.64 | bin1_SPAdes_re_assembly_contigs_fa_147 or bin1_SPAdes_re_assembly_contigs_fa_60 | -

Genes: bin1_SPAdes_re_assembly_contigs_fa_60, bin1_SPAdes_re_assembly_contigs_fa_147